Glutamate metabolism (aminosugars metabolism) in Saccharomyces cerevisiae
Subsystem of Lahtvee2016 - Automatically generated model for S. cerevisiae - etoh20_1 (BioModels MODEL1511100000), a genome-scale metabolic model of Saccharomyces cerevisiae. It holds 10 reactions.

1. Hypothetical enzyme (U41__OLD)
   NAD(+) + (S)-1-pyrroline-5-carboxylate + 2 H2O -> NADH + L-glutamate  (mitochondria)

2. Delta-1-pyrroline-5-carboxylate dehydrogenase, mitochondrial (r0578), EC 1.5.1.12
   NADP(+) + L-glutamate 5-semialdehyde + H2O -> NADPH + L-glutamate  (mitochondria)

3. NADP-specific glutamate dehydrogenase 1 (r0553), EC 1.4.1.4
   NADPH + 2-oxoglutarate + NH3 -> NADP(+) + L-glutamate + H2O  (cytosol)

4. NAD-specific glutamate dehydrogenase (r0551), EC 1.4.1.2
   NAD(+) + L-glutamate + H2O -> NADH + 2-oxoglutarate + NH3  (cytosol)

5. Glutamate synthase [NADH] (GLT1_OLD), EC 1.4.1.14
   NADH + L-glutamine + 2-oxoglutarate -> NAD(+) + 2 L-glutamate  (cytosol)

6. Glutamine synthetase (r0555), EC 6.3.1.2
   ATP + L-glutamate + NH3 -> ADP + L-glutamine + phosphate  (cytosol)

7. Glucosamine--fructose-6-phosphate aminotransferase [isomerizing] (r0557), EC 2.6.1.16
   L-glutamine + beta-D-fructofuranose 6-phosphate -> L-glutamate + D-glucosamine 6-phosphate  (cytosol)

8. Glucosamine-6-phosphate deaminase (r0323), EC 5.3.1.10
   D-glucosamine 6-phosphate + H2O -> beta-D-fructofuranose 6-phosphate + NH3  (cytosol)

9. Glutaminase A (r0556), EC 3.5.1.2
   L-glutamine + H2O -> L-glutamate + NH3  (cytosol)

10. 4-aminobutyrate aminotransferase (UGA1_OLD), EC 2.6.1.19
   gamma-aminobutyrate + 2-oxoglutarate -> succinate semialdehyde + L-glutamate  (cytosol)